Methane metabolism in Gardnerella vaginalis
Subsystem of 2702.169 (emmamglass/bacterialvaginosis_interactions), a genome-scale metabolic model of Gardnerella vaginalis. It holds 3 reactions and 3 genes.
The model file names no subsystems; reactions are grouped by the subsystem or pathway that their identifiers have in BiGG, VMH, KEGG or MetaCyc, so a group may be only a fragment of its pathway.
Identifiers like cthm:CFE_0172 are KEGG genes, often of other species, which seem to stand in for this genome's matching genes.

1. carbon-monoxide,water:ferredoxin oxidoreductase (rxn33380_c), EC 1.2.7.4
   Reducedferredoxin + CO2 + 3 H+ ⇌ CO + Oxidizedferredoxin + H2O  (cytosol)
   Genes: cthm:CFE_0172

2. D-Arabino-Hex-3-Ulose-6-Phosphate Isomerase (rxn03644_c), EC 5.3.1.27
   D-arabino-6-Phospho-hex-3-ulose ⇌ D-fructose-6-phosphate  (cytosol)
   Genes: gvg:HMPREF0421_21239

3. Fructose-Bisphosphate Aldolase, Putative (rxn31335_c), EC 4.1.2.13
   Glycerone-phosphate + Glyceraldehyde3-phosphate ⇌ D-fructose-1,6-bisphosphate  (cytosol)
   Genes: gvg:HMPREF0421_20056

Genes: cthm:CFE_0172, gvg:HMPREF0421_21239, gvg:HMPREF0421_20056